Organism: Rattus norvegicus
Category: Metabolic

## Reactions and transport
1. NADH + Dihydroxyacetone phosphate + Hydrogen Ion => NAD + Glycerol 3-phosphate; enzyme: Glycerol-3-phosphate dehydrogenase [NAD(+)], cytoplasmic (Gpd1l)
2. Gondoyl-CoA + Glycerol 3-phosphate => Coenzyme A + LPA(20:1(11Z)/0:0); enzyme: Glycerol-3-phosphate acyltransferase 2, mitochondrial (Gpat2)
3. Transport: LPA(20:1(11Z)/0:0) [Mitochondrial Outer Membrane] => LPA(20:1(11Z)/0:0) [Endoplasmic Reticulum Membrane]
4. Eicosapentaenoyl-CoA + LPA(20:1(11Z)/0:0) => Coenzyme A + PA(20:1(11Z)/20:5(5Z,8Z,11Z,14Z,17Z)); enzyme: 1-acylglycerol-3-phosphate O-acyltransferase 1
5. Water + PA(20:1(11Z)/20:5(5Z,8Z,11Z,14Z,17Z)) => DG(20:1(11Z)/20:5(5Z,8Z,11Z,14Z,17Z)/0:0) + Phosphate; enzyme: Lipin 2
6. Tetracosanoyl-CoA + DG(20:1(11Z)/20:5(5Z,8Z,11Z,14Z,17Z)/0:0) => Coenzyme A + TG(20:1(11Z)/20:5(5Z,8Z,11Z,14Z,17Z)/24:0); enzyme: Diacylglycerol O-acyltransferase (Dgat1)

## Linked pathways
Glycolysis via Dihydroxyacetone phosphate

## Proteins
Glycerol-3-phosphate dehydrogenase [NAD(+)] (Gpd1l, D3ZAP9); Glycerol-3-phosphate acyltransferase 2, mitochondrial (Gpat2, D3ZI76); 1-acylglycerol-3-phosphate O-acyltransferase 1; Lipin 2; Diacylglycerol O-acyltransferase 1 (Dgat1, Q9ERM3)

## Metabolites
Coenzyme A; DG(20:1(11Z)/20:5(5Z,8Z,11Z,14Z,17Z)/0:0); Dihydroxyacetone phosphate; Eicosapentaenoyl-CoA; Glycerol 3-phosphate; Gondoyl-CoA; Hydrogen Ion; LPA(20:1(11Z)/0:0); NAD; NADH; PA(20:1(11Z)/20:5(5Z,8Z,11Z,14Z,17Z)); Phosphate; TG(20:1(11Z)/20:5(5Z,8Z,11Z,14Z,17Z)/24:0); Tetracosanoyl-CoA; Water

## Summary
A triglyceride (TG, triacylglycerol, TAG, or triacylglyceride) is an ester derived from glycerol and three fatty acids. Triglycerides are the main constituents of body fat in humans and other animals, as well as vegetable fat. They are also present in the blood to enable the bidirectional transference of adipose fat and blood glucose from the liver, and are a major component of human skin oils (Wikipedia). De novo biosynthesis of triglycerides is also known as the phosphatidic acid pathway, and it is mainly associated with the liver and adipose tissue. All membrane-localized enzymes are coloured dark green in the image. First, dihydroxyacetone phosphate (or glycerone phosphate) from glycolysis is used by the cytosolic enzyme glycerol-3-phosphate dehydrogenase [NAD(+)] to synthesize sn-glycerol 3-phosphate. Second, the mitochondrial outer membrane enzyme glycerol-3-phosphate acyltransferase esterifies an acyl-group to the sn-1 position of sn-glycerol 3-phosphate to form 1-acyl-sn-glycerol 3-phosphate (lysophosphatidic acid or LPA). The next three steps are localized to the endoplasmic reticulum membrane. The enzyme 1-acyl-sn-glycerol-3-phosphate acyltransferase converts LPA into phosphatidic acid (1,2-diacyl-sn-glycerol 3-phosphate) by esterifying an acyl-group to the sn-2 position of the glycerol backbone. Next, magnesium-dependent phosphatidate phosphatase catalyzes the conversion of phosphatidic acid into diacylglycerol. Last, the enzyme diacylglycerol O-acyltransferase synthesizes triacylglycerol from diacylglycerol and a fatty acyl-CoA.

Pathway: De Novo Triacylglycerol Biosynthesis TG(20:1(11Z)/20:5(5Z,8Z,11Z,14Z,17Z)/24:0) (SMP0091698, PW092719)